Organism: Homo sapiens
Category: Metabolite Pathway / Metabolic

## Description
A triglyceride (TG, triacylglycerol, TAG, or triacylglyceride) is an ester derived from glycerol and three fatty acids. Triglycerides are the main constituents of body fat in humans and other animals, as well as vegetable fat. They are also present in the blood to enable the bidirectional transference of adipose fat and blood glucose from the liver, and are a major component of human skin oils. (Wikipedia) De novo biosynthesis of triglycerides is also known as the phosphatidic acid pathway, and it is mainly associated with the liver and adipose tissue. All membrane-localized enzymes are coloured dark green in the image. First, dihydroxyacetone phosphate (or glycerone phosphate) from glycolysis is used by the cytosolic enzyme glycerol-3-phosphate dehydrogenase [NAD(+)] to synthesize sn-glycerol 3-phosphate. Second, the mitochondrial outer membrane enzyme glycerol-3-phosphate acyltransferase esterifies an acyl-group to the sn-1 position of sn-glycerol 3-phosphate to form 1-acyl-sn-glycerol 3-phosphate (lysophosphatidic acid or LPA). The next three steps are localized to the endoplasmic reticulum membrane. The enzyme 1-acyl-sn-glycerol-3-phosphate acyltransferase converts LPA into phosphatidic acid (1,2-diacyl-sn-glycerol 3-phosphate) by esterifying an acyl-group to the sn-2 position of the glycerol backbone. Next, magnesium-dependent phosphatidate phosphatase catalyzes the conversion of phosphatidic acid into diacylglycerol. Last, the enzyme diacylglycerol O-acyltransferase synthesizes triacylglycerol from diacylglycerol and a fatty acyl-CoA.

## Steps
1. NADH + Dihydroxyacetone phosphate + Hydrogen Ion => NAD + Glycerol 3-phosphate; enzyme: Glycerol-3-phosphate dehydrogenase [NAD(+)], cytoplasmic (GPD1)
2. Docosanoyl-CoA + Glycerol 3-phosphate => Coenzyme A + LPA(22:0/0:0); enzyme: Glycerol-3-phosphate acyltransferase 1, mitochondrial (GPAM)
3. Isotetradecanoyl-CoA + LPA(22:0/0:0) => Coenzyme A + PA(22:0/i-14:0); enzyme: 1-acyl-sn-glycerol-3-phosphate acyltransferase alpha (AGPAT1)
4. Water + PA(22:0/i-14:0) => DG(22:0/i-14:0/0:0) + Phosphate; enzyme: Phosphatidate phosphatase LPIN1 (LPIN1)
5. DG(22:0/i-14:0/0:0) + Pentadecanoyl-CoA => Coenzyme A + TG(22:0/i-14:0/15:0); enzyme: Diacylglycerol O-acyltransferase 1 (DGAT1)

## Linked pathways
Glycolysis via Dihydroxyacetone phosphate

## Proteins
Glycerol-3-phosphate acyltransferase 1, mitochondrial (GPAM, Q9HCL2); Glycerol-3-phosphate dehydrogenase [NAD(+)], cytoplasmic (GPD1, P21695); 1-acyl-sn-glycerol-3-phosphate acyltransferase alpha (AGPAT1, Q99943); Diacylglycerol O-acyltransferase 1 (DGAT1, O75907); Phosphatidate phosphatase LPIN1 (LPIN1, Q14693)

## Metabolites
Coenzyme A; DG(22:0/i-14:0/0:0); Dihydroxyacetone phosphate; Docosanoyl-CoA; Glycerol 3-phosphate; Hydrogen Ion; Isotetradecanoyl-CoA; LPA(22:0/0:0); NAD; NADH; PA(22:0/i-14:0); Pentadecanoyl-CoA; Phosphate; TG(22:0/i-14:0/15:0); Water

## References
PMID 18238778, PMID 21873652, PMID 16214399, PMID 8944226, PMID 24549054, PMID 7772607, PMID 14702039, PMID 17974005

Pathway: De Novo Triacylglycerol Biosynthesis TG(22:0/i-14:0/15:0) (SMP0036541, PW037443)